KBase model GCF_000202835.1: Lipopolysaccharide biosynthesis
Organism: Acidiphilium multivorum AIU301
18 reactions and 9 genes.
The model file names no subsystems; reactions are grouped by the subsystem or pathway that their identifiers have in BiGG, VMH, KEGG or MetaCyc, so a group may be only a fragment of its pathway.

1. phosphoenolpyruvate:D-arabinose-5-phosphate C-(1-carboxyvinyl)transferase (phosphate-hydrolysing, 2-carboxy-2-oxoethyl-forming), EC 2.5.1.55, 4.1.2.16
   H2O + Phosphoenolpyruvate + D-Arabinose5-phosphate -> Phosphate + 3-Deoxy-D-manno-octulosonate8-phosphate  (cytosol)
   Genes: ACMV_RS06340

2. 3-Deoxy-D-manno-octulosonate-8-phosphate 8-phosphohydrolase, EC 3.1.3.45
   H2O + 3-Deoxy-D-manno-octulosonate8-phosphate -> Phosphate + KDO  (cytosol)

3. CTP:3-deoxy-D-manno-octulosonate cytidylyltransferase, EC 2.7.7.38
   CTP + KDO -> PPi + H+ + CMP-KDO  (cytosol)
   Genes: ACMV_RS06065

4. CMP-3-deoxy-D-manno-oct-2-ulosonate:lipid IVA 3-deoxy-D-manno-oct-2-ulosonate transferase, EC 2.4.99.12
   CMP-KDO + Lipid IV(A) -> CMP + H+ + KDO-lipid IV(A)  (cytosol)

5. CMP-3-deoxy-D-manno-oct-2-ulosonate:(KDO)-lipid IVA 3-deoxy-D-manno-oct-2-ulosonate transferase, EC 2.4.99.13
   CMP-KDO + KDO-lipid IV(A) -> CMP + H+ + kdo2-lipid iva  (cytosol)

6. Endotoxin Synthesis (lauroyl transferase), EC 2.3.1.-, 2.3.1.241
   kdo2-lipid iva + Dodecanoyl-ACP -> Lauroyl-KDO2-lipid IV(A) + ACP  (cytosol)
   Genes: ACMV_RS06035

7. Endotoxin Synthesis (myristoyl transferase), EC 2.3.1.-
   Lauroyl-KDO2-lipid IV(A) + Myristoyl-ACP -> kdo2-lipid a + ACP  (cytosol)

8. (R)-3-Hydroxytetradecanoly-[acyl-carrier-protein]:UDP-N-acetyl-glucosamine 3-O-(3-hydroxytetradecanoyl)transferase, EC 2.3.1.129
   UDP-N-acetylglucosamine + H+ + HMA -> UDP-3-O-(beta-hydroxymyristoyl)-N-acetylglucosamine + ACP  (cytosol)
   Genes: ACMV_RS13760

9. UDP-3-O-[(3R)-3-hydroxymyristoyl]-N-acetylglucosamine amidohydrolase, EC 3.5.1.108
   H2O + UDP-3-O-(beta-hydroxymyristoyl)-N-acetylglucosamine <-> Acetate + UDP-3-O-(beta-hydroxymyristoyl)-D-glucosamine  (cytosol)
   Genes: ACMV_RS03085

10. (3R)-3-hydroxymyristoyl-[acyl-carrier protein]:UDP-3-O-[(3R)-3-hydroxymyristoyl]-alpha-D-glucosamine N-acetyltransferase, EC 2.3.1.191
   UDP-3-O-(beta-hydroxymyristoyl)-D-glucosamine + HMA -> UDP-2,3-bis(3-hydroxytetradecanoyl)glucosamine + ACP  (cytosol)
   Genes: ACMV_RS13750

11. UDP-2,3-bis(3-hydroxytetradecanoyl)glucosamine:2,3-bis-(3-hydroxytetradecanoyl)-alpha-D-glucosaminyl-1-phosphate 2,3-bis(3-hydroxytetradecanoyl)-glucosaminyltransferase, EC 2.4.1.182
   UDP-2,3-bis(3-hydroxytetradecanoyl)glucosamine + Lipid X <-> UDP + Lipid A disaccharide  (cytosol)
   Genes: ACMV_RS00200

12. ATP:2,3,2',3'-tetrakis(3-hydroxytetradecanoyl)-D-glucosaminyl-beta-D-1,6-glucosaminyl-alpha-phosphate 4-O'-phosphotransferase, EC 2.7.1.130
   ATP + Lipid A disaccharide <-> ADP + H+ + Lipid IV(A)  (cytosol)
   Genes: ACMV_RS06030

13. UDP-2,3-bis[(3R)-3-hydroxymyristoyl]-alpha-D-glucosamine 2,3-bis[(3R)-3-hydroxymyristoyl]-beta-D-glucosaminyl 1-phosphate phosphohydrolase, EC 3.6.1.54
   H2O + UDP-2,3-bis(3-hydroxytetradecanoyl)glucosamine -> 2 H+ + UMP + Lipid X  (cytosol)

14. D-glycero-beta-D-manno-heptose-7-phosphate aldose-ketose-isomerase, EC 5.3.1.28
   Sedoheptulose7-phosphate -> D-Glycero-D-manno-heptose7-phosphate  (cytosol)

15. ATP:D-glycero-beta-D-manno-heptose 7-phosphate 1-phosphotransferase, EC 2.7.1.167
   ATP + D-Glycero-D-manno-heptose7-phosphate -> ADP + H+ + D-Glycero-D-manno-heptose1-7-bisphosphate  (cytosol)

16. D-glycero-beta-D-manno-heptose 1,7-bisphosphate 7-phosphohydrolase, EC 3.1.3.82
   H2O + D-Glycero-D-manno-heptose1-7-bisphosphate -> Phosphate + D-Glycero-D-manno-heptose1-phosphate  (cytosol)

17. ATP:D-glycero-beta-D-manno-heptose 1-phosphate adenylyltransferase, EC 2.7.7.70
   ATP + D-Glycero-D-manno-heptose1-phosphate -> PPi + ADP-D-glycero-D-manno-heptose  (cytosol)

18. ADP-D-glycero-D-manno-heptose 6-epimerase, EC 5.1.3.20
   ADP-D-glycero-D-manno-heptose <-> ADP-L-glycero-D-manno-heptose  (cytosol)
   Genes: ACMV_RS02560